OptFlux repository model iIT341: Salvage pathway of ATP
Organism: Helicobacter pylori 26695
3 reactions and 2 genes.

1. purine-nucleoside phosphorylase (Adenosine) (PUNP1), EC 2.4.2.1
   Adenosine + Phosphate ⇌ Adenine + alpha-D-Ribose 1-phosphate  (cytosol)
   Genes: HP1178

2. adenine phosphoribosyltransferase (ADPT), EC 2.4.2.7
   Adenine + 5-Phospho-alpha-D-ribose 1-diphosphate → AMP + Diphosphate  (cytosol)
   Genes: HP0572

3. purine-nucleoside phosphorylase (Deoxyadenosine) (PUNP2), EC 2.4.2.1
   Deoxyadenosine + Phosphate ⇌ 2-Deoxy-D-ribose 1-phosphate + Adenine  (cytosol)
   Genes: HP1178